Fatty acid degradation - Streptococcus pyogenes SSI-1 (serotype M3)
KEGG pathway sps00071
Organism: Streptococcus pyogenes SSI-1 (serotype M3) (Prokaryotes > Bacteria > Bacilli > Streptococcus)
Projected from a reference pathway through KEGG orthologs, so not all of it need apply to this organism.
Class: Metabolism > Lipid metabolism

## Reactions
* 3-Oxohexanoyl-CoA <=> Butanoyl-CoA + Acetyl-CoA. Acetyl-CoA + Butanoyl-CoA <=> CoA + 3-Oxohexanoyl-CoA (R01177, EC 2.3.1.9). Catalysed by acetyl-CoA C-acetyltransferase: SPs0110, SPs0484, SPs1484.
* Acetoacetyl-CoA <=> Acetyl-CoA. 2 Acetyl-CoA <=> CoA + Acetoacetyl-CoA (R00238, EC 2.3.1.9). Catalysed by acetyl-CoA C-acetyltransferase: SPs0110, SPs0484, SPs1484.
* Primary alcohol <=> Aldehyde. Primary alcohol + NAD+ <=> Aldehyde + NADH + H+ (R00623, EC 1.1.1.1). Catalysed by acetaldehyde dehydrogenase / alcohol dehydrogenase: SPs0037; alcohol dehydrogenase, propanol-preferring: SPs0038.

## Compounds on the reference map, across all species
CoA; Acetyl-CoA; Aldehyde; Butanoyl-CoA; Palmitoyl-CoA; Fatty acid; Primary alcohol; Acyl-carrier protein; Hexadecanoic acid; Acetoacetyl-CoA; Reduced rubredoxin; Oxidized rubredoxin; Glutarate; Hexadecanal; Glutaryl-CoA; Long-chain fatty acid; 1-Hexadecanol; Crotonoyl-CoA; (S)-3-Hydroxybutanoyl-CoA; Alkane; Lauroyl-CoA; Octanoyl-CoA; Tetradecanoyl-CoA; L-Palmitoylcarnitine; 2-trans-Dodecenoyl-CoA; omega-Hydroxy fatty acid; (R)-3-Hydroxybutanoyl-CoA; alpha-Hydroxy fatty acid; (S)-3-Hydroxyhexadecanoyl-CoA; 3-Oxopalmitoyl-CoA; (S)-3-Hydroxytetradecanoyl-CoA; 3-Oxotetradecanoyl-CoA; (S)-3-Hydroxydodecanoyl-CoA; 3-Oxododecanoyl-CoA; (S)-Hydroxydecanoyl-CoA; 3-Oxodecanoyl-CoA; (S)-3-Hydroxyoctanoyl-CoA; 3-Oxooctanoyl-CoA; (S)-Hydroxyhexanoyl-CoA; 3-Oxohexanoyl-CoA; Hexanoyl-CoA; trans-Hex-2-enoyl-CoA; trans-Hexadec-2-enoyl-CoA; trans-Tetradec-2-enoyl-CoA; Decanoyl-CoA; trans-Dec-2-enoyl-CoA; trans-Oct-2-enoyl-CoA; trans,cis-Lauro-2,6-dienoyl-CoA; cis,cis-3,6-Dodecadienoyl-CoA; Long-chain acyl-[acyl-carrier protein]

## Related pathways
* Citrate cycle (TCA cycle); Fatty acid biosynthesis; Glycerolipid metabolism; Glyoxylate and dicarboxylate metabolism; Butanoate metabolism
